One subsystem of bsubtilis (hollowjellyfish0405/GEM-Analysis-gapseq-AlphaGEM-Zebrafish), a genome-scale metabolic model of an organism or community that the file does not name: 7 reactions and 10 genes.

reaction | equation | compartment | EC | gene rule | PMID
L-Glutamate 5-semialdehyde:NAD+ oxidoreductase | H2O + NAD + L-Glutamate5-semialdehyde → 2 H+ + NADH + L-Glutamate | cytosol | 1.2.1.88, 1.5.1.12 | sp_O06478_O06478 or sp_O34660_O34660 or sp_P39634_P39634 or sp_P42236_P42236 or sp_P71016_P71016 or sp_P94358_P94358 or sp_P94391_P94391 or sp_P94428_P94428 | -
L-glutamate 5-semialdehyde dehydratase (spontaneous) | L-Glutamate5-semialdehyde → H2O + H+ + 1-Pyrroline-5-carboxylate | cytosol | - | - | -
(S)-1-pyrroline-5-carboxylate:NAD+ oxidoreductase | 2 H2O + NAD + 1-Pyrroline-5-carboxylate → H+ + NADH + L-Glutamate | cytosol | 1.2.1.88, 1.5.1.12 | sp_O06478_O06478 or sp_O34660_O34660 or sp_P39634_P39634 or sp_P42236_P42236 or sp_P71016_P71016 or sp_P94358_P94358 or sp_P94391_P94391 or sp_P94428_P94428 | -
(S)-1-pyrroline-5-carboxylate:NADP+ oxidoreductase | 2 H2O + NADP + 1-Pyrroline-5-carboxylate → H+ + L-Glutamate + NADPH | cytosol | 1.2.1.88, 1.5.1.12 | sp_O06478_O06478 or sp_O34660_O34660 or sp_P39634_P39634 or sp_P42236_P42236 or sp_P71016_P71016 or sp_P94358_P94358 or sp_P94391_P94391 or sp_P94428_P94428 | -
L-1-Pyrroline-3-hydroxy-5-carboxylate:NAD+ oxidoreductase | 2 H2O + NAD + 3-Hydroxy-L-1-pyrroline-5-carboxylate ⇌ H+ + NADH + 4-Hydroxy-L-glutamate | cytosol | 1.2.1.88, 1.5.1.12 | sp_O06478_O06478 or sp_O34660_O34660 or sp_P39634_P39634 or sp_P42236_P42236 or sp_P71016_P71016 or sp_P94358_P94358 or sp_P94391_P94391 or sp_P94428_P94428 | -
L-1-Pyrroline-3-hydroxy-5-carboxylate:NADP+ oxidoreductase | 2 H2O + NADP + 3-Hydroxy-L-1-pyrroline-5-carboxylate ⇌ H+ + NADPH + 4-Hydroxy-L-glutamate | cytosol | 1.2.1.88, 1.5.1.12 | sp_O06478_O06478 or sp_O34660_O34660 or sp_P39634_P39634 or sp_P42236_P42236 or sp_P71016_P71016 or sp_P94358_P94358 or sp_P94391_P94391 or sp_P94428_P94428 | -
L-erythro-4-Hydroxyglutamate:NAD+ oxidoreductase | 2 H+ + NADH + 4-Hydroxy-L-glutamate ⇌ H2O + NAD + L-4-Hydroxyglutamatesemialdehyde | cytosol | 1.2.1.88, 1.5.1.12 | sp_O06478_O06478 or sp_O32179_O32179 or sp_O34660_O34660 or sp_P39634_P39634 or sp_P42236_P42236 or sp_P71016_P71016 or sp_P94358_P94358 or sp_P94390_P94390 or sp_P94391_P94391 or sp_P94428_P94428 | -

Subsystem: ethylene biosynthesis II (microbes)